# Cardiolipin Biosynthesis CL(8:0/13:0/a-17:0/i-24:0) (SMP0228723)

Organism: Homo sapiens
Category: Metabolite Pathway / Metabolic

## Reactions among these elements
1. Dihydroxyacetone phosphate + NADH => Glycerol 3-phosphate + NAD; catalyst: Glycerol-3-phosphate dehydrogenase [NAD(+)], cytoplasmic (GPD1)
2. Octanoyl-CoA + Glycerol 3-phosphate => Coenzyme A + LysoPA(8:0/0:0); catalyst: Glycerol-3-phosphate acyltransferase (GPAM)
3. LysoPA(8:0/0:0) + Tridecanoyl-CoA => Coenzyme A + PA(8:0/13:0); catalyst: 1-Acyl-sn-glycerol-3-phosphate acyltransferase epsilon

## Proteins
Glycerol-3-phosphate dehydrogenase [NAD(+)], cytoplasmic (GPD1, P21695); 1-Acyl-sn-glycerol-3-phosphate acyltransferase epsilon (AGPAT5, Q9NUQ2); Phosphatidate cytidylyltransferase 2 (CDS2, O95674); CDP-diacylglycerol--glycerol-3-phosphate 3-phosphatidyltransferase, mitochondrial (PGS1, Q32NB8); Phosphatidylglycerophosphatase and protein-tyrosine phosphatase 1 (PTPMT1, Q8WUK0); Cardiolipin synthase (CRLS1, Q9UJA2); Glycerol-3-phosphate acyltransferase

## Genes in the diagram
GPAM

## Metabolites
CDP-DG(a-17:0/i-24:0); Coenzyme A; Cytidine monophosphate; Cytidine triphosphate; Dihydroxyacetone phosphate; Glycerol 3-phosphate; Hydrogen Ion; LysoPA(8:0/0:0); NAD; NADH; Octanoyl-CoA; PA(8:0/13:0); PG(16:0/16:0); Phosphate; Pyrophosphate; Tridecanoyl-CoA; Water

## Description
Cardiolipin (CL) is an important component of the inner mitochondrial membrane where it constitutes about 20% of the total lipid composition. It is essential for the optimal function of numerous enzymes that are involved in mitochondrial energy metabolism (Wikipedia). Cardiolipin biosynthesis occurs mainly in the mitochondria, but there also exists an alternative synthesis route for CDP-diacylglycerol that takes place in the endoplasmic reticulum. This second route may supplement this pathway. All membrane-localized enzymes are coloured dark green in the image. First, dihydroxyacetone phosphate (or glycerone phosphate) from glycolysis is used by the cytosolic enzyme glycerol-3-phosphate dehydrogenase [NAD(+)] to synthesize sn-glycerol 3-phosphate. Second, the mitochondrial outer membrane enzyme glycerol-3-phosphate acyltransferase esterifies an acyl-group to the sn-1 position of sn-glycerol 3-phosphate to form 1-acyl-sn-glycerol 3-phosphate (lysophosphatidic acid or LPA). Third, the enzyme 1-acyl-sn-glycerol-3-phosphate acyltransferase converts LPA into phosphatidic acid (PA or 1,2-diacyl-sn-glycerol 3-phosphate) by esterifying an acyl-group to the sn-2 position of the glycerol backbone. PA is then transferred to the inner mitochondrial membrane to continue cardiolipin synthesis. Fourth, magnesium-dependent phosphatidate cytidylyltransferase catalyzes the conversion of PA into CDP-diacylglycerol. Fifth, CDP-diacylglycerol--glycerol-3-phosphate 3-phosphatidyltransferase synthesizes phosphatidylglycerophosphate (PGP). Sixth, phosphatidylglycerophosphatase and protein-tyrosine phosphatase dephosphorylates PGP to form phosphatidylglycerol (PG). Last, cardiolipin synthase catalyzes the synthesis of cardiolipin by transferring a phosphatidyl group from a second CDP-diacylglycerol to PG. It requires a divalent metal cation cofactor.

## References
PMID 16678169, PMID 21173190, PMID 22409430, PMID 16460752, PMID 24549054, PMID 7772607, PMID 14702039, PMID 17974005